Glucosinolate biosynthesis in Buchnera aphidicola subsp. Acyrthosiphon pisum (strain JF98)
Subsystem of Path2Models BMID000000140315, a genome-scale metabolic model of Buchnera aphidicola subsp. Acyrthosiphon pisum (strain JF98). It holds 3 reactions and 3 genes.
The model assigns no subsystems; reactions are grouped by the KEGG pathway of their KEGG reaction, so a group may be only a fragment of its pathway. Arrows are two-way because the pipeline did not curate directions.

1. L-Isoleucine:2-oxoglutarate aminotransferase, EC 2.6.1.42, 2.6.1.67
   2-oxoglutarate + L-isoleucine zwitterion <-> (S)-3-methyl-2-oxovalerate + L-glutamate  (intracellular)
   Genes: MetaCyc_MONOMER_6016
   KEGG R02199

2. L-Leucine:2-oxoglutarate aminotransferase, EC 2.6.1.42, 2.6.1.6, 2.6.1.67
   4-methyl-2-oxopentanoate + L-glutamate <-> L-leucine zwitterion + 2-oxoglutarate  (intracellular)
   Genes: MetaCyc_MONOMER_6040
   KEGG R01090

3. L-Valine:2-oxoglutarate aminotransferase, EC 2.6.1.42, 2.6.1.6
   3-methyl-2-oxobutanoate + L-glutamate <-> L-valine zwitterion + 2-oxoglutarate  (intracellular)
   Genes: MetaCyc_MONOMER_6028
   KEGG R01214

Genes: MetaCyc_MONOMER_6016, MetaCyc_MONOMER_6040, MetaCyc_MONOMER_6028